Cardiolipin Biosynthesis CL(i-15:0/19:0/23:0/i-24:0) (PW247555)

Organism: Homo sapiens
Category: Metabolic

Description
Cardiolipin (CL) is an important component of the inner mitochondrial membrane where it constitutes about 20% of the total lipid composition. It is essential for the optimal function of numerous enzymes that are involved in mitochondrial energy metabolism (Wikipedia). Cardiolipin biosynthesis occurs mainly in the mitochondria, but there also exists an alternative synthesis route for CDP-diacylglycerol that takes place in the endoplasmic reticulum. This second route may supplement this pathway. All membrane-localized enzymes are coloured dark green in the image. First, dihydroxyacetone phosphate (or glycerone phosphate) from glycolysis is used by the cytosolic enzyme glycerol-3-phosphate dehydrogenase [NAD(+)] to synthesize sn-glycerol 3-phosphate. Second, the mitochondrial outer membrane enzyme glycerol-3-phosphate acyltransferase esterifies an acyl-group to the sn-1 position of sn-glycerol 3-phosphate to form 1-acyl-sn-glycerol 3-phosphate (lysophosphatidic acid or LPA). Third, the enzyme 1-acyl-sn-glycerol-3-phosphate acyltransferase converts LPA into phosphatidic acid (PA or 1,2-diacyl-sn-glycerol 3-phosphate) by esterifying an acyl-group to the sn-2 position of the glycerol backbone. PA is then transferred to the inner mitochondrial membrane to continue cardiolipin synthesis. Fourth, magnesium-dependent phosphatidate cytidylyltransferase catalyzes the conversion of PA into CDP-diacylglycerol. Fifth, CDP-diacylglycerol--glycerol-3-phosphate 3-phosphatidyltransferase synthesizes phosphatidylglycerophosphate (PGP). Sixth, phosphatidylglycerophosphatase and protein-tyrosine phosphatase dephosphorylates PGP to form phosphatidylglycerol (PG). Last, cardiolipin synthase catalyzes the synthesis of cardiolipin by transferring a phosphatidyl group from a second CDP-diacylglycerol to PG. It requires a divalent metal cation cofactor.

Proteins
Glycerol-3-phosphate dehydrogenase [NAD(+)], cytoplasmic (GPD1, P21695); 1-Acyl-sn-glycerol-3-phosphate acyltransferase epsilon (AGPAT5, Q9NUQ2); Phosphatidate cytidylyltransferase 2 (CDS2, O95674); CDP-diacylglycerol--glycerol-3-phosphate 3-phosphatidyltransferase, mitochondrial (PGS1, Q32NB8); Phosphatidylglycerophosphatase and protein-tyrosine phosphatase 1 (PTPMT1, Q8WUK0); Cardiolipin synthase (CRLS1, Q9UJA2); Glycerol-3-phosphate acyltransferase

Genes in the diagram
GPAM

Metabolites
Coenzyme A; Cytidine monophosphate; Cytidine triphosphate; Dihydroxyacetone phosphate; Glycerol 3-phosphate; Hydrogen Ion; Isopentadecanoyl-CoA; LysoPA(i-15:0/0:0); NAD; NADH; Nonadecanoyl-CoA; PG(16:0/16:0); Phosphate; Pyrophosphate; Water

Reactions among these elements
1. Dihydroxyacetone phosphate + NADH => Glycerol 3-phosphate + NAD; catalysed by Glycerol-3-phosphate dehydrogenase [NAD(+)], cytoplasmic (GPD1)
2. Isopentadecanoyl-CoA + Glycerol 3-phosphate => Coenzyme A + LysoPA(i-15:0/0:0); catalysed by Glycerol-3-phosphate acyltransferase

References
PMID 16678169, PMID 21173190, PMID 22409430, PMID 18238778, PMID 16460752